AGORA 1.03 Mobiluncus curtisii ATCC 43063: CoA synthesis
Organism: Mobiluncus curtisii ATCC 43063
12 reactions and 13 genes.

1. acyl-carrier protein synthase, EC 2.7.8.7
   apoprotein + CoA => acyl carrier protein + H+ + adenosine 3,5-bismonophosphate(4-)  (cytosol)
   Genes: g.2215.peg.1699

2. ATP:Pantothenate 4-Phosphotransferase
   ATP + pantetheine <=> ADP + H+ + Pantetheine 4-phosphate  (cytosol)
   Genes: g.2215.peg.1233

3. Phosphopantetheine Adenylyltransferase (Ec 2.7.7.3)
   ATP + H+ + Pantetheine 4-phosphate => Dephospho-CoA + Diphosphate  (cytosol)
   Genes: 548479.6.peg.1718 or 548479.6.peg.1762

4. Dephospho Coenzyme A Kinase, EC 2.7.1.24
   ATP + Dephospho-CoA => ADP + CoA + H+  (cytosol)
   Genes: 548479.6.peg.1615

5. 2 dehydropantoate formaldehyde lyase 3 methyl 2 oxobutanoate forming
   2-Dehydropantoate <=> 3-methyl-2-oxobutanoate + formaldehyde  (cytosol)
   Genes: g.2215.peg.523

6. 3-methyl-2-oxobutanoate hydroxymethyltransferase, EC 2.1.2.11
   3-methyl-2-oxobutanoate + H2O + 5,10-Methylenetetrahydrofolate => 2-Dehydropantoate + 5,6,7,8-Tetrahydrofolate  (cytosol)
   Genes: 548479.6.peg.37

7. 2 dehydropantoate 2 reductase
   2-Dehydropantoate + H+ + NADPH <=> NADP+ + (R)-Pantoate  (cytosol)

8. pantothenate synthase, EC 6.3.2.1
   beta-alanine + ATP + (R)-Pantoate => AMP + H+ + (R)-Pantothenate + Diphosphate  (cytosol)
   Genes: 548479.6.peg.493

9. Pantothenate Kinase, EC 2.7.1.33
   ATP + (R)-Pantothenate => D-4-Phosphopantothenate + ADP + H+  (cytosol)
   Genes: 548479.6.peg.281

10. Phosphopantothenate-Cysteine Ligase, EC 6.3.2, 6.3.2.5
   D-4-Phosphopantothenate + ATP + L-cysteine => N-((R)-4-Phosphopantothenoyl)-L-cysteine + AMP + H+ + Diphosphate  (cytosol)
   Genes: 548479.6.peg.1647 or 548479.6.peg.1648

11. Phosphopantothenoylcysteine Decarboxylase, EC 4.1.1.36
   N-((R)-4-Phosphopantothenoyl)-L-cysteine + H+ => CO2 + Pantetheine 4-phosphate  (cytosol)
   Genes: 548479.6.peg.1648

12. (R)-4-Phosphopantothenate:L-Cysteine Ligase Ec:6.3.2.5
   D-4-Phosphopantothenate + CTP + L-cysteine => N-((R)-4-Phosphopantothenoyl)-L-cysteine + CMP + H+ + Diphosphate  (cytosol)
   Genes: g.2215.peg.639 or g.2215.peg.697

Genes: g.2215.peg.523, g.2215.peg.1699, 548479.6.peg.1615, 548479.6.peg.37, 548479.6.peg.493, 548479.6.peg.281, 548479.6.peg.1648, 548479.6.peg.1647, 548479.6.peg.1718, 548479.6.peg.1762, g.2215.peg.1233, g.2215.peg.639, g.2215.peg.697